One subsystem of Path2Models BMID000000140499, a genome-scale metabolic model of Bacillus cereus (strain AH820): 1 reaction and 3 genes.
The model assigns no subsystems; reactions are grouped by the KEGG pathway of their KEGG reaction, so a group may be only a fragment of its pathway. Arrows are two-way because the pipeline did not curate directions.

- H(+) + glycolate + Cl(-) <-> chloroacetate + H2O in the intracellular. Chloroacetic acid halidohydrolase (EC 3.8.1.10, 3.8.1.2, 3.8.1.3, 3.8.1.9), encoded by BCAH820_3367 or BCAH820_5503 or MetaCyc_GHSL_366_MONOMER. KEGG R05287.

Subsystem: Chlorocyclohexane and chlorobenzene degradation